AGORA2 Eubacterium rectale ERR1204052: Lysine metabolism
Organism: Eubacterium rectale ERR1204052
8 reactions and 6 genes.

1. L,L-diaminopimelate aminotransferase, EC 2.6.1.83
   LL-2,6-Diaminoheptanedioate + 2-Oxoglutarate ⇌ L-glutamate + Water + proton + 2,3,4,5-Tetrahydrodipicolinate  (cytosol)
   Genes: ERR1204052.contigs.RAST.CDS.1278

2. succinyldiaminopimelate transaminase, EC 2.6.1.17
   2-Oxoglutarate + N-Succinyl-LL-2,6-diaminoheptanedioate ⇌ L-glutamate + N-Succinyl-2-L-amino-6-oxoheptanedioate  (cytosol)
   Genes: ERR1204052.contigs.RAST.CDS.702

3. diaminopimelate epimerase, EC 5.1.1.7
   LL-2,6-Diaminoheptanedioate ⇌ meso-2,6-Diaminoheptanedioate  (cytosol)
   Genes: ERR1204052.contigs.RAST.CDS.1952

4. diaminopimelate decarboxylase, EC 4.1.1.20
   meso-2,6-Diaminoheptanedioate + proton → Carbon dioxide + L-lysine  (cytosol)
   Genes: ERR1204052.contigs.RAST.CDS.1932

5. lysine decarboxylase, EC 4.1.1.18
   proton + L-lysine → 1,5-Diaminopentane + Carbon dioxide  (cytosol)
   Genes: ERR1204052.contigs.RAST.CDS.1092 or ERR1204052.contigs.RAST.CDS.501

6. dihydrodipicolinate synthase, EC 4.3.3.7
   L-Aspartate 4-semialdehyde + Pyruvate → 2,3-Dihydrodipicolinate + 2 Water + proton  (cytosol)

7. dihydrodipicolinate reductase (NADPH), EC 1.3.1.26
   2,3-Dihydrodipicolinate + proton + Nicotinamide adenine dinucleotide phosphate - reduced → Nicotinamide adenine dinucleotide phosphate + 2,3,4,5-Tetrahydrodipicolinate  (cytosol)

8. L-2-Amino-6-oxopimelate conversion to 2,3,4,5-Tetrahydrodipicolinate (spontaneous)
   L-2-Amino-6-oxopimelate → Water + proton + 2,3,4,5-Tetrahydrodipicolinate  (cytosol)

Genes: ERR1204052.contigs.RAST.CDS.1278, ERR1204052.contigs.RAST.CDS.1932, ERR1204052.contigs.RAST.CDS.1952, ERR1204052.contigs.RAST.CDS.1092, ERR1204052.contigs.RAST.CDS.501, ERR1204052.contigs.RAST.CDS.702